One subsystem of AGORA2 Escherichia coli STEC MHI813, a genome-scale metabolic model of Escherichia coli STEC MHI813, version 2.01: 17 reactions and 23 genes.

1. Formate Dehydrogenase, EC 1.2.1.2
   Formate + NAD+ => CO2 + NADH  (cytosol)
   Genes: BD16_RS17310 or BD16_RS17300 or BD16_RS17305 or BD16_RS16065 or BD16_RS03515 or BD16_RS03525 or BD16_RS03520 or BD16_RS03505

2. Glycolaldehyde dehydrogenase, EC 1.2.1.21
   glycolaldehyde + H2O + NAD+ <=> glycolate + 2 H+ + NADH  (cytosol)
   Genes: BD16_RS16995

3. Glycolate oxidase, EC 1.1.3.15
   glycolate + O2 => glyoxylate + Hydrogen peroxide  (cytosol)
   Genes: unknown gene and BD16_RS07950

4. glyoxalate carboligase, EC 4.1.1.47
   2 glyoxylate + H+ => 2-Hydroxy-3-oxopropanoate + CO2  (cytosol)
   Genes: BD16_RS21350

5. hydroxypyruvate isomerase, EC 5.3.1.22
   3-hydroxypyruvate <=> 2-Hydroxy-3-oxopropanoate  (cytosol)
   Genes: BD16_RS21345

6. tartronate semialdehyde reductase irreversible
   2-Hydroxy-3-oxopropanoate + H+ + NADH => D-glycerate + NAD+  (cytosol)
   Genes: BD16_RS21340 or BD16_RS07275

7. tartronate semialdehyde reductase, NADP, EC 1.1.1.60
   2-Hydroxy-3-oxopropanoate + H+ + NADPH <=> D-glycerate + NADP+  (cytosol)
   Genes: BD16_RS07275 or BD16_RS21340

8. Glyoxylate synthase, reversible, EC 2.3.3.9
   CoA + H+ + L-malate <=> Acetyl-CoA + glyoxylate + H2O  (cytosol)
   Genes: 754089.3.3344_45.peg or 754089.3.4399_44.peg

9. Glycolate oxidase, EC 1.1.3.15
   glycolate + Ubiquinone-8 => glyoxylate + Ubiquinol-8  (cytosol)
   Genes: BD16_RS07955 and BD16_RS07950 and BD16_RS07960

10. Glycolate oxidase, EC 1.1.3.15
   glycolate + Menaquinone 8 => glyoxylate + Menaquinol 8  (cytosol)
   Genes: BD16_RS07955 and BD16_RS07950 and BD16_RS07960

11. Glycolate oxidase, EC 1.1.3.15
   2-Demethylmenaquinone 8 + glycolate => 2-Demethylmenaquinol 8 + glyoxylate  (cytosol)
   Genes: BD16_RS07960 and BD16_RS07950 and BD16_RS07955

12. lacaldehyde reductase (S-propane-1,2-diol forming), EC 1.1.1.77
   H+ + (S)-lactaldehyde + NADH <=> (S)-propane-1,2-diol + NAD+  (cytosol)
   Genes: BD16_RS09340

13. Phosphoglycolate Phosphatase, EC 3.1.3.18
   2-phosphonatoglycolate(3-) + H2O => glycolate + phosphate  (cytosol)
   Genes: BD16_RS06380

14. (R,R)-tartrate carboxy-lyase (D-glycerate-forming), irreversible
   H+ + L-tartrate => CO2 + D-glycerate  (cytosol)
   Genes: BD16_RS14545 and BD16_RS14545

15. L(+)-tartrate dehydratase, EC 4.2.1.32
   L-tartrate => H2O + Oxaloacetate  (cytosol)
   Genes: BD16_RS07560 or BD16_RS07565

16. tartrate dehydrogenase, EC 1.1.1.93
   NAD+ + L-tartrate <=> H+ + NADH + Oxaloglycolate  (cytosol)
   Genes: BD16_RS14545 and BD16_RS14545

17. meso-Tartaric acid:NAD+ oxidoreductase, EC 1.1.1.93
   NAD+ + meso-Tartrate <=> H+ + NADH + Oxaloglycolate  (cytosol)
   Genes: BD16_RS14545 and BD16_RS14545

Genes: BD16_RS17310, BD16_RS17300, BD16_RS17305, BD16_RS16065, BD16_RS03515, BD16_RS03525, BD16_RS03520, BD16_RS03505, BD16_RS16995, BD16_RS21350, 754089.3.3344_45.peg, 754089.3.4399_44.peg, BD16_RS07950, BD16_RS07955, BD16_RS07960, BD16_RS21345, BD16_RS09340, BD16_RS06380, BD16_RS14545, BD16_RS07560, BD16_RS07565, BD16_RS21340, BD16_RS07275

Subsystem: Glyoxylate and dicarboxylate metabolism